Cardiolipin Biosynthesis CL(16:0/16:0/22:5(7Z,10Z,13Z,16Z,19Z)/22:6(4Z,7Z,10Z,13Z,16Z,19Z)) (SMP0027044, PW027921)

Organism: Homo sapiens
Category: Metabolite Pathway / Metabolic

Reactions and transport:
1. NADH + Dihydroxyacetone phosphate + Hydrogen Ion => NAD + Glycerol 3-phosphate; catalysed by Glycerol-3-phosphate dehydrogenase [NAD(+)], cytoplasmic (GPD1)
2. Palmityl-CoA + Glycerol 3-phosphate => Coenzyme A + LPA(16:0/0:0); catalysed by Glycerol-3-phosphate acyltransferase 1, mitochondrial (GPAM)
3. Palmityl-CoA + LPA(16:0/0:0) => Coenzyme A + PA(16:0/16:0); catalysed by 1-acyl-sn-glycerol-3-phosphate acyltransferase epsilon (AGPAT5)
4. Cytidine triphosphate + PA(16:0/16:0) => Pyrophosphate + CDP-DG(16:0/16:0); catalysed by Phosphatidate cytidylyltransferase 2 (CDS2); EC 2.7.7.41
5. Glycerol 3-phosphate + CDP-DG(16:0/16:0) => Cytidine monophosphate + PGP(16:0/16:0); catalysed by CDP-diacylglycerol--glycerol-3-phosphate 3-phosphatidyltransferase, mitochondrial (PGS1); EC 2.7.8.5
6. Water + PGP(16:0/16:0) => PG(16:0/16:0) + Phosphate; catalysed by Phosphatidylglycerophosphatase and protein-tyrosine phosphatase 1 (PTPMT1)
7. PG(16:0/16:0) + CDP-DG(22:5(7Z,10Z,13Z,16Z,19Z)/22:6(4Z,7Z,10Z,13Z,16Z,19Z)) => Cytidine monophosphate + CL(16:0/16:0/22:5(7Z,10Z,13Z,16Z,19Z)/22:6(4Z,7Z,10Z,13Z,16Z,19Z)); catalysed by Cardiolipin synthase (CRLS1)

Linked pathways:
Glycolysis via Dihydroxyacetone phosphate

Proteins:
Phosphatidate cytidylyltransferase 2 (CDS2, O95674); Cardiolipin synthase (CRLS1, Q9UJA2); CDP-diacylglycerol--glycerol-3-phosphate 3-phosphatidyltransferase, mitochondrial (PGS1, Q32NB8); Glycerol-3-phosphate acyltransferase 1, mitochondrial (GPAM, Q9HCL2); Glycerol-3-phosphate dehydrogenase [NAD(+)], cytoplasmic (GPD1, P21695); Phosphatidylglycerophosphatase and protein-tyrosine phosphatase 1 (PTPMT1, Q8WUK0); 1-acyl-sn-glycerol-3-phosphate acyltransferase epsilon (AGPAT5, Q9NUQ2)

Metabolites:
CDP-DG(16:0/16:0); CDP-DG(22:5(7Z,10Z,13Z,16Z,19Z)/22:6(4Z,7Z,10Z,13Z,16Z,19Z)); CL(16:0/16:0/22:5(7Z,10Z,13Z,16Z,19Z)/22:6(4Z,7Z,10Z,13Z,16Z,19Z)); Coenzyme A; Cytidine monophosphate; Cytidine triphosphate; Dihydroxyacetone phosphate; Glycerol 3-phosphate; Hydrogen Ion; LPA(16:0/0:0); NAD; NADH; PA(16:0/16:0); PG(16:0/16:0); PGP(16:0/16:0); Palmityl-CoA; Phosphate; Pyrophosphate; Water

Summary:
Cardiolipin (CL) is an important component of the inner mitochondrial membrane where it constitutes about 20% of the total lipid composition. It is essential for the optimal function of numerous enzymes that are involved in mitochondrial energy metabolism. (Wikipedia) Cardiolipin biosynthesis occurs mainly in the mitochondria, but there also exists an alternative synthesis route for CDP-diacylglycerol that takes place in the endoplasmic reticulum. This second route may supplement this pathway. All membrane-localized enzymes are coloured dark green in the image. First, dihydroxyacetone phosphate (or glycerone phosphate) from glycolysis is used by the cytosolic enzyme glycerol-3-phosphate dehydrogenase [NAD(+)] to synthesize sn-glycerol 3-phosphate. Second, the mitochondrial outer membrane enzyme glycerol-3-phosphate acyltransferase esterifies an acyl-group to the sn-1 position of sn-glycerol 3-phosphate to form 1-acyl-sn-glycerol 3-phosphate (lysophosphatidic acid or LPA). Third, the enzyme 1-acyl-sn-glycerol-3-phosphate acyltransferase converts LPA into phosphatidic acid (PA or 1,2-diacyl-sn-glycerol 3-phosphate) by esterifying an acyl-group to the sn-2 position of the glycerol backbone. PA is then transferred to the inner mitochondrial membrane to continue cardiolipin synthesis. Fourth, magnesium-dependent phosphatidate cytidylyltransferase catalyzes the conversion of PA into CDP-diacylglycerol. Fifth, CDP-diacylglycerol--glycerol-3-phosphate 3-phosphatidyltransferase synthesizes phosphatidylglycerophosphate (PGP). Sixth, phosphatidylglycerophosphatase and protein-tyrosine phosphatase dephosphorylates PGP to form phosphatidylglycerol (PG). Last, cardiolipin synthase catalyzes the synthesis of cardiolipin by transferring a phosphatidyl group from a second CDP-diacylglycerol to PG. It requires a divalent metal cation cofactor.

References:
PMID 16678169, PMID 21173190, PMID 22409430, PMID 18238778, PMID 16460752, PMID 24549054, PMID 7772607, PMID 14702039, PMID 17974005